A KEGG organism pathway
Organism: Thauera humireducens SgZ-1 (Prokaryotes > Bacteria > Betaproteobacteria > Thauera)
Projected from a reference pathway through KEGG orthologs, so not all of it need apply to this organism.

## Reaction sequence 1
1) Phosphoenolpyruvate + D-Erythrose 4-phosphate => 2-Dehydro-3-deoxy-D-arabino-heptonate 7-phosphate. Phosphoenolpyruvate + D-Erythrose 4-phosphate + H2O <=> 2-Dehydro-3-deoxy-D-arabino-heptonate 7-phosphate + Orthophosphate (R01826, EC 2.5.1.54). Catalysed by 3-deoxy-7-phosphoheptulonate synthase: AC731_004460, AC731_009760.
2) 2-Dehydro-3-deoxy-D-arabino-heptonate 7-phosphate => 3-Dehydroquinate. 2-Dehydro-3-deoxy-D-arabino-heptonate 7-phosphate <=> 3-Dehydroquinate + Orthophosphate (R03083, EC 4.2.3.4). Catalysed by 3-dehydroquinate synthase: AC731_017575.
3) 3-Dehydroquinate <=> 3-Dehydroshikimate. 3-Dehydroquinate <=> 3-Dehydroshikimate + H2O (R03084, EC 4.2.1.10). Catalysed by 3-dehydroquinate dehydratase II: AC731_016875.
4) 3-Dehydroshikimate <=> Shikimate. Shikimate + NADP+ <=> 3-Dehydroshikimate + NADPH + H+ (R02413, EC 1.1.1.25). Catalysed by shikimate dehydrogenase: aroE (AC731_012670).
5) Shikimate => Shikimate 3-phosphate. ATP + Shikimate <=> ADP + Shikimate 3-phosphate (R02412, EC 2.7.1.71). Catalysed by shikimate kinase: AC731_017570.
6) Shikimate 3-phosphate <=> 5-O-(1-Carboxyvinyl)-3-phosphoshikimate. Phosphoenolpyruvate + Shikimate 3-phosphate <=> Orthophosphate + 5-O-(1-Carboxyvinyl)-3-phosphoshikimate (R03460, EC 2.5.1.19). Catalysed by 3-phosphoshikimate 1-carboxyvinyltransferase: AC731_000855.
7) 5-O-(1-Carboxyvinyl)-3-phosphoshikimate => Chorismate. 5-O-(1-Carboxyvinyl)-3-phosphoshikimate <=> Chorismate + Orthophosphate (R01714, EC 4.2.3.5). Catalysed by chorismate synthase: AC731_000690.

## Reaction sequence 2
1) Chorismate => Anthranilate. Chorismate + Ammonia <=> Anthranilate + Pyruvate + H2O (R00985, EC 4.1.3.27). Catalysed by anthranilate synthase component I: AC731_018185; anthranilate synthase component II: AC731_018190. Alternatively: Chorismate + L-Glutamine <=> Anthranilate + Pyruvate + L-Glutamate (R00986, EC 4.1.3.27). Catalysed by anthranilate synthase component I: AC731_018185; anthranilate synthase component II: AC731_018190.
2) Anthranilate <=> N-(5-Phospho-D-ribosyl)anthranilate. N-(5-Phospho-D-ribosyl)anthranilate + Diphosphate <=> Anthranilate + 5-Phospho-alpha-D-ribose 1-diphosphate (R01073, EC 2.4.2.18). Catalysed by anthranilate phosphoribosyltransferase: trpD (AC731_018195).
3) N-(5-Phospho-D-ribosyl)anthranilate <=> 1-(2-Carboxyphenylamino)-1-deoxy-D-ribulose 5-phosphate (R03509, EC 5.3.1.24). Catalysed by phosphoribosylanthranilate isomerase: AC731_000745.
4) 1-(2-Carboxyphenylamino)-1-deoxy-D-ribulose 5-phosphate <=> Indoleglycerol phosphate. 1-(2-Carboxyphenylamino)-1-deoxy-D-ribulose 5-phosphate <=> Indoleglycerol phosphate + CO2 + H2O (R03508, EC 4.1.1.48). Catalysed by indole-3-glycerol phosphate synthase: trpC (AC731_018200).
5) Indoleglycerol phosphate <=> L-Tryptophan. L-Serine + Indoleglycerol phosphate <=> L-Tryptophan + D-Glyceraldehyde 3-phosphate + H2O (R02722, EC 4.2.1.20). Catalysed by tryptophan synthase alpha chain: AC731_000755; tryptophan synthase beta chain: AC731_000750; tryptophan synthase beta chain: AC731_012515.

## Reaction sequence 3
1) Chorismate <=> Prephenate (R01715, EC 5.4.99.5). Catalysed by chorismate mutase / prephenate dehydratase: AC731_000840.
2) Prephenate => Phenylpyruvate. Prephenate <=> Phenylpyruvate + H2O + CO2 (R01373, EC 4.2.1.51). Catalysed by chorismate mutase / prephenate dehydratase: AC731_000840.
3) Phenylpyruvate <=> L-Phenylalanine. L-Phenylalanine + 2-Oxoglutarate <=> Phenylpyruvate + L-Glutamate (R00694, EC 2.6.1.57, 2.6.1.9). Catalysed by histidinol-phosphate aminotransferase: AC731_000845, AC731_018075; aromatic-amino-acid transaminase: AC731_006860.

## Reaction sequence 4
1) Chorismate <=> Prephenate. Reaction R01715 (AC731_000840), as in step 1 of reaction sequence 3.
2) Prephenate <=> 3-(4-Hydroxyphenyl)pyruvate. Prephenate + NAD+ <=> 3-(4-Hydroxyphenyl)pyruvate + CO2 + NADH + H+ (R01728, EC 1.3.1.12). Catalysed by prephenate dehydrogenase: AC731_000850.
3) 3-(4-Hydroxyphenyl)pyruvate <=> L-Tyrosine. L-Tyrosine + 2-Oxoglutarate <=> 3-(4-Hydroxyphenyl)pyruvate + L-Glutamate (R00734, EC 2.6.1.57, 2.6.1.9). Catalysed by histidinol-phosphate aminotransferase: AC731_000845, AC731_018075; aromatic-amino-acid transaminase: AC731_006860.

## Further reactions
Prephenate => L-Arogenate. Oxaloacetate + L-Arogenate <=> L-Aspartate + Prephenate (R01731, EC 2.6.1.57). Catalysed by aromatic-amino-acid transaminase: AC731_006860.
L-Arogenate => L-Phenylalanine. L-Arogenate <=> L-Phenylalanine + H2O + CO2 (R00691, EC 4.2.1.51). Catalysed by chorismate mutase / prephenate dehydratase: AC731_000840.
3-Dehydroshikimate => 3,4-Dihydroxybenzoate. 3-Dehydroshikimate <=> 3,4-Dihydroxybenzoate + H2O (R01627, EC 4.2.1.118). Catalysed by 3-dehydroshikimate dehydratase: AC731_016920.
Shikimate <=> 3-Dehydroshikimate. Shikimate + NAD+ <=> 3-Dehydroshikimate + NADH + H+ (R06847, EC 1.1.1.24). Catalysed by quinate/shikimate dehydrogenase (NAD+): AC731_016930.
Indoleglycerol phosphate <=> Indole. Indoleglycerol phosphate <=> Indole + D-Glyceraldehyde 3-phosphate (R02340, EC 4.2.1.20). Catalysed by tryptophan synthase alpha chain: AC731_000755; tryptophan synthase beta chain: AC731_000750; tryptophan synthase beta chain: AC731_012515.
Indole => L-Tryptophan. L-Serine + Indole <=> L-Tryptophan + H2O (R00674, EC 4.2.1.20). Catalysed by tryptophan synthase alpha chain: AC731_000755; tryptophan synthase beta chain: AC731_000750; tryptophan synthase beta chain: AC731_012515.
Quinate <=> 3-Dehydroquinate. Quinate + NAD+ <=> 3-Dehydroquinate + NADH + H+ (R01872, EC 1.1.1.24). Catalysed by quinate/shikimate dehydrogenase (NAD+): AC731_016930.

This pathway is Phenylalanine, tyrosine and tryptophan biosynthesis - Thauera humireducens SgZ-1.
KEGG pathway thu00400
Class: Metabolism > Amino acid metabolism

## Modules complete in this genome
Shikimate pathway, phosphoenolpyruvate + erythrose-4P => chorismate (M00022)
Tryptophan biosynthesis, chorismate => tryptophan (M00023)
Phenylalanine biosynthesis, chorismate => phenylpyruvate => phenylalanine (M00024)
Tyrosine biosynthesis, chorismate => HPP => tyrosine (M00025)
